Amino acids and related molecules in an organism or community that the file does not name
Subsystem of GCF_012271835.1 (pascalaldo/bigg_models_data), a genome-scale metabolic model of an organism or community that the file does not name. It holds 7 reactions and 7 genes.
The model file names no subsystems; reactions are grouped by the subsystem or pathway that their identifiers have in BiGG, VMH, KEGG or MetaCyc, so a group may be only a fragment of its pathway.

reaction | equation | compartment | EC | gene rule | PMID
D alanyl aminopeptidase | D-Alanyl-D-alanine + H2O -> 2 D-Alanine | extracellular space | 3.4.13.22 | CLOINNGCF_012271835_01585 | -
Imidazole glycerol 3 phosphate synthase | L-Glutamine + 5-[(5-phospho-1-deoxyribulos-1-ylamino)methylideneamino]-1-(5-phosphoribosyl)imidazole-4-carboxamide -> 5-Amino-1-(5-Phospho-D-ribosyl)imidazole-4-carboxamide + D-erythro-1-(Imidazol-4-yl)glycerol 3-phosphate + L-Glutamate + H+ | cytosol | 2.4.2.-, 4.1.3.- | CLOINNGCF_012271835_05815 | -
Imidazoleglycerol phosphate dehydratase | D-erythro-1-(Imidazol-4-yl)glycerol 3-phosphate -> H2O + 3-(Imidazol-4-yl)-2-oxopropyl phosphate | cytosol | 4.2.1.19 | CLOINNGCF_012271835_05800 | -
Histidinol phosphate transaminase | L-Glutamate + 3-(Imidazol-4-yl)-2-oxopropyl phosphate <-> 2-Oxoglutarate + L-Histidinol phosphate | cytosol | 2.6.1.9 | CLOINNGCF_012271835_05805 | -
Ornithine carbamoyltransferase | Carbamoyl phosphate + L Ornithine <-> L-Citrulline + H+ + Phosphate | cytosol | 2.1.3.3 | CLOINNGCF_012271835_11925 | -
L methionine S oxide reductase  trdrd | L Methionine S oxide + Reduced thioredoxin -> H2O + L-Methionine + Oxidized thioredoxin | cytosol | 1.8.4.13, 1.8.4.14 | CLOINNGCF_012271835_02310 or CLOINNGCF_012271835_20560 | -
L methionine S oxide reductase  H2O2 | Hydrogen peroxide + L-Methionine -> H2O + L Methionine S oxide | cytosol | - | CLOINNGCF_012271835_02310 | -